ML_bin_9_pep (JianfengLiu1/Biohydrogen_GEMs_iMeta): Alternate Carbon Metabolism
Organism: an organism or community that the file does not name
59 reactions and 46 genes.
The model file names no subsystems; reactions are grouped by the subsystem or pathway that their identifiers have in BiGG, VMH, KEGG or MetaCyc, so a group may be only a fragment of its pathway.

1. S-Propane-1,2-diol facilitated transport
   (S)-Propane-1,2-diol [extracellular space] ⇌ (S)-Propane-1,2-diol [cytosol]

2. Lacaldehyde reductase (S-propane-1,2-diol forming), EC 1.1.1.77
   H+ + L-Lactaldehyde + NADH ⇌ (S)-Propane-1,2-diol + NAD+  (cytosol)
   Genes: ML_bin_9_GM000937

3. 1,3-propanediol dehydrogenase
   3-Hydroxypropanal + H+ + NADPH ⇌ 1,3-Propanediol + NADP+  (cytosol)
   Genes: ML_bin_9_GM000596

4. N-acetyl-D-mannosamine kinase, EC 2.7.1.60
   N-Acetyl-D-mannosamine + ATP → N-Acetyl-D-mannosamine 6-phosphate + ADP + H+  (cytosol)

5. N-acetylmannosamine 6-phosphate epimerase, EC 5.1.3.9
   N-Acetyl-D-mannosamine 6-phosphate ⇌ N-Acetyl-D-glucosamine 6-phosphate  (cytosol)

6. L-fucose isomerase, EC 5.3.1.3
   D Arabinose ⇌ D-Ribulose  (cytosol)
   Genes: ML_bin_9_GM001261

7. L-arabinose isomerase, EC 5.3.1.4, 5.3.1.5
   L-Arabinose ⇌ L-Ribulose  (cytosol)
   Genes: ML_bin_9_GM001826

8. L-ribulokinase (L-ribulose), EC 2.7.1.16
   ATP + L-Ribulose → ADP + H+ + L-Ribulose 5-phosphate  (cytosol)
   Genes: ML_bin_9_GM000157

9. L-ribulose-phosphate 4-epimerase, EC 5.1.3.4
   L-Ribulose 5-phosphate ⇌ D-Xylulose 5-phosphate  (cytosol)

10. 3,5-cyclic-nucleotide phosphodiesterase
   Cyclic diguanosine monophosphate + H2O → 5-Phosphoguanylyl(3->5)guanosine + H+  (cytosol)
   Genes: ML_bin_9_GM000229 or ML_bin_9_GM000331 or ML_bin_9_GM001447

11. 2-dehydro-3-deoxygluconokinase, EC 2.7.1.178, 2.7.1.45
   2-Dehydro-3-deoxy-D-gluconate + ATP → 2-Dehydro-3-deoxy-D-gluconate 6-phosphate + ADP + H+  (cytosol)
   Genes: ML_bin_9_GM000556 or ML_bin_9_GM000632

12. Deoxyribokinase, EC 2.7.1.15
   ATP + Deoxyribose → 2-Deoxy-D-ribose 5-phosphate + ADP + H+  (cytosol)

13. Deoxyribose-phosphate aldolase, EC 4.1.2.4
   2-Deoxy-D-ribose 5-phosphate → Acetaldehyde + Glyceraldehyde 3-phosphate  (cytosol)
   Genes: ML_bin_9_GM000962

14. Aldehyde dehydrogenase (acetaldehyde, NADP), EC 1.2.1.-, 1.2.1.4, 1.2.1.5
   Acetaldehyde + H2O + NADP+ → Acetate + 2 H+ + NADPH  (cytosol)
   Genes: ML_bin_9_GM000596

15. Tagatose-bisphosphate aldolase, EC 4.1.2.40
   D-Tagatose 1,6-biphosphate ⇌ Dihydroxyacetone phosphate + Glyceraldehyde 3-phosphate  (cytosol)
   Genes: ML_bin_9_GM000143

16. L-fuculose 1-phosphate aldolase, EC 4.1.2.17
   L-Fuculose 1-phosphate ⇌ Dihydroxyacetone phosphate + L-Lactaldehyde  (cytosol)
   Genes: ML_bin_9_GM000600

17. Rhamnulose-1-phosphate aldolase, EC 4.1.2.19
   L-Rhamnulose 1-phosphate ⇌ Dihydroxyacetone phosphate + L-Lactaldehyde  (cytosol)

18. Phosphopentomutase 2 (deoxyribose), EC 5.4.2.7
   2-Deoxy-D-ribose 1-phosphate ⇌ 2-Deoxy-D-ribose 5-phosphate  (cytosol)
   Genes: ML_bin_9_GM000879

19. D-fructose 1-phosphate phosphatase
   D-Fructose 1-phosphate + H2O → D-Fructose + Phosphate  (cytosol)
   Genes: ML_bin_9_GM001739

20. Hexokinase (D-fructose:ATP), EC 2.7.1.1, 2.7.1.4
   ATP + D-Fructose → ADP + D-Fructose 6-phosphate + H+  (cytosol)

21. D-fructose 6-phosphate phosphatase
   D-Fructose 6-phosphate + H2O → D-Fructose + Phosphate  (cytosol)
   Genes: ML_bin_9_GM001739

22. Mannitol-1-phosphate 5-dehydrogenase, EC 1.1.1.17
   D-Mannitol 1-phosphate + NAD+ ⇌ D-Fructose 6-phosphate + H+ + NADH  (cytosol)
   Genes: ML_bin_9_GM001900

23. L-fucose isomerase, EC 5.3.1.3
   L-Fucose ⇌ L-fuculose  (cytosol)
   Genes: ML_bin_9_GM001261

24. L-fuculokinase, EC 2.7.1.51
   ATP + L-fuculose → ADP + L-Fuculose 1-phosphate + H+  (cytosol)

25. Fructose-1-phosphate kinase, EC 2.7.1.56
   ATP + D-Fructose 1-phosphate → ADP + D-Fructose 1,6-bisphosphate + H+  (cytosol)
   Genes: ML_bin_9_GM001063

26. Glycerol-3-phosphatase, EC 3.1.3.2, 3.1.3.21
   Glycerol 3-phosphate + H2O → Glycerol + Phosphate  (cytosol)
   Genes: ML_bin_9_GM000655

27. Glucosamine-6-phosphate deaminase, EC 3.5.99.6
   D-Glucosamine 6-phosphate + H2O → D-Fructose 6-phosphate + Ammonium  (cytosol)
   Genes: ML_bin_9_GM001270

28. A-galactosidase (melibiose), EC 3.2.1.22
   H2O + Melibiose → D-Galactose + D-Glucose  (cytosol)
   Genes: ML_bin_9_GM001087 or ML_bin_9_GM001514

29. Galactokinase, EC 2.7.1.6
   ATP + D-Galactose ⇌ ADP + Alpha-D-Galactose 1-phosphate + H+  (cytosol)
   Genes: ML_bin_9_GM000238

30. UDPglucose--hexose-1-phosphate uridylyltransferase, EC 2.7.7.12
   Alpha-D-Galactose 1-phosphate + UDPglucose ⇌ D-Glucose 1-phosphate + UDPgalactose  (cytosol)
   Genes: ML_bin_9_GM001443

31. Maltodextrin phosphorylase (maltopentaose), EC 2.4.1.1
   Maltopentaose + Phosphate ⇌ D-Glucose 1-phosphate + Maltotetraose  (cytosol)

32. Maltodextrin phosphorylase (maltohexaose), EC 2.4.1.1
   Maltohexaose + Phosphate ⇌ D-Glucose 1-phosphate + Maltopentaose  (cytosol)

33. Phosphoglucomutase, EC 5.4.2.2, 5.4.2.5, 5.4.2.8
   D-Glucose 1-phosphate ⇌ D-Glucose 6-phosphate  (cytosol)
   Genes: ML_bin_9_GM000776

34. Maltodextrin glucosidase (maltotetraose)
   H2O + Maltotetraose → D-Glucose + Maltotriose  (cytosol)

35. Maltodextrin glucosidase (maltotriose), EC 3.2.1.20
   H2O + Maltotriose → D-Glucose + Maltose  (cytosol)
   Genes: ML_bin_9_GM001013

36. UDPglucose 4-epimerase, EC 5.1.3.2
   UDPglucose ⇌ UDPgalactose  (cytosol)
   Genes: ML_bin_9_GM000380

37. Glycine transaminase, EC 2.6.1.4, 2.6.1.44
   L-Glutamate + Glyoxylate → 2-Oxoglutarate + Glycine  (cytosol)
   Genes: ML_bin_9_GM001563

38. Gluconokinase, EC 2.7.1.12
   ATP + D-Gluconate → 6-Phospho-D-gluconate + ADP + H+  (cytosol)
   Genes: ML_bin_9_GM001275

39. Hydroxypyruvate reductase (NADH), EC 1.1.1.26, 1.1.1.29, 1.1.1.81
   H+ + Hydroxypyruvate + NADH → (R)-Glycerate + NAD+  (cytosol)
   Genes: ML_bin_9_GM001504

40. Ketoinositol reductase
   2-Inosose + H+ + NADPH → Myo-Inositol + NADP+  (cytosol)
   Genes: ML_bin_9_GM000368 or ML_bin_9_GM001124

41. B-galactosidase, EC 3.2.1.108, 3.2.1.23
   H2O + Lactose → D-Galactose + D-Glucose  (cytosol)
   Genes: ML_bin_9_GM000804 or ML_bin_9_GM000984

42. 2-methylcitrate dehydratase, EC 4.2.1.79
   2-Methylcitrate → Cis-2-Methylaconitate + H2O  (cytosol)

43. 2-methylisocitrate dehydratase, EC 4.2.1.99
   Cis-2-Methylaconitate + H2O ⇌ Methylisocitrate  (cytosol)
   Genes: ML_bin_9_GM000675

44. 2-Oxobutanoate formate lyase, EC 2.3.1.54
   2-Oxobutanoate + CoA → Formate + Propanoyl-CoA  (cytosol)
   Genes: ML_bin_9_GM001076 or ML_bin_9_GM001077

45. Phosphate acetyltransferase, EC 2.3.1.222, 2.3.1.8
   Phosphate + Propanoyl-CoA → CoA + Propanoyl phosphate  (cytosol)
   Genes: ML_bin_9_GM000420

46. Propionate kinase, EC 2.7.2.15
   ADP + Propanoyl phosphate ⇌ ATP + Propionate (n-C3:0)  (cytosol)

47. Acetate-CoA ligase (ADP-forming), EC 6.2.1.13
   ATP + CoA + Propionate (n-C3:0) → ADP + Phosphate + Propanoyl-CoA  (cytosol)

48. Phosphofructokinase, EC 2.7.1.11, 2.7.1.144, 2.7.1.56
   ATP + D-Tagatose 6-phosphate → ADP + H+ + D-Tagatose 1,6-biphosphate  (cytosol)
   Genes: ML_bin_9_GM000599 or ML_bin_9_GM001063

49. Phosphoglycolate phosphatase, EC 3.1.3.18
   2-Phosphoglycolate + H2O → Glycolate + Phosphate  (cytosol)
   Genes: ML_bin_9_GM000228

50. Phosphomannomutase, EC 5.4.2.8
   D-Mannose 1-phosphate ⇌ D-Mannose 6-phosphate  (cytosol)
   Genes: ML_bin_9_GM000776 or ML_bin_9_GM001494

51. Mannose 6-phosphate phosphatase
   H2O + D-Mannose 6-phosphate → D-Mannose + Phosphate  (cytosol)
   Genes: ML_bin_9_GM001739

52. Propane-1,2-diol:NADP+ 1-oxidoreductase, EC 1.1.1
   H+ + D-Lactaldehyde + NADPH → (R)-Propane-1,2-diol + NADP+  (cytosol)
   Genes: ML_bin_9_GM001051

53. Phosphopentomutase, EC 5.4.2.2, 5.4.2.7
   Alpha-D-Ribose 1-phosphate ⇌ Alpha-D-Ribose 5-phosphate  (cytosol)
   Genes: ML_bin_9_GM000776 or ML_bin_9_GM000879

54. Ribose 5-phosphate phosphatase
   H2O + Alpha-D-Ribose 5-phosphate → Phosphate + D-Ribose  (cytosol)
   Genes: ML_bin_9_GM000655 or ML_bin_9_GM001739

55. Ribokinase, EC 2.7.1.15
   ATP + D-Ribose → ADP + H+ + Alpha-D-Ribose 5-phosphate  (cytosol)
   Genes: ML_bin_9_GM000399

56. L-rhamnose isomerase, EC 5.3.1.14
   L-Rhamnose ⇌ L-Rhamnulose  (cytosol)
   Genes: ML_bin_9_GM001444

57. Rhamnulokinase, EC 2.7.1.5
   ATP + L-Rhamnulose → ADP + H+ + L-Rhamnulose 1-phosphate  (cytosol)

58. Xylose isomerase, EC 5.3.1.5
   D-Xylose ⇌ D-Xylulose  (cytosol)

59. Xylulokinase, EC 2.7.1.17
   ATP + D-Xylulose → ADP + H+ + D-Xylulose 5-phosphate  (cytosol)
   Genes: ML_bin_9_GM000593 or ML_bin_9_GM000966 or ML_bin_9_GM001275 or ML_bin_9_GM001711

Genes: ML_bin_9_GM000596, ML_bin_9_GM001261, ML_bin_9_GM001826, ML_bin_9_GM000229, ML_bin_9_GM000331, ML_bin_9_GM001447, ML_bin_9_GM000556, ML_bin_9_GM000632, ML_bin_9_GM000962, ML_bin_9_GM001739, ML_bin_9_GM000600, ML_bin_9_GM001063, ML_bin_9_GM000655, ML_bin_9_GM001270, ML_bin_9_GM000238, ML_bin_9_GM001087, ML_bin_9_GM001514, ML_bin_9_GM001563, ML_bin_9_GM001275, ML_bin_9_GM001504, ML_bin_9_GM000368, ML_bin_9_GM001124, ML_bin_9_GM000804, ML_bin_9_GM000984, ML_bin_9_GM000937, ML_bin_9_GM001900, ML_bin_9_GM000675, ML_bin_9_GM001013, ML_bin_9_GM001076, ML_bin_9_GM001077, ML_bin_9_GM000599, ML_bin_9_GM000228, ML_bin_9_GM000776, ML_bin_9_GM001494, ML_bin_9_GM001051, ML_bin_9_GM000879, ML_bin_9_GM000420, ML_bin_9_GM000399, ML_bin_9_GM000157, ML_bin_9_GM001444, ML_bin_9_GM000143, ML_bin_9_GM000380, ML_bin_9_GM001443, ML_bin_9_GM000593, ML_bin_9_GM000966, ML_bin_9_GM001711